One subsystem of AA5 (Toepfer-Lab/C7-maize-syncom), a genome-scale metabolic model of an organism or community that the file does not name: 12 reactions and 3 genes.
The model file names no subsystems; reactions are grouped by the subsystem or pathway that their identifiers have in BiGG, VMH, KEGG or MetaCyc, so a group may be only a fragment of its pathway.

1. FACOALPHDCA
   ATP + CoA + Phenol palmitic acid => AMP + Diphosphate + Phenol palmitic coenzyme A  (cytosol)
   MetaNetX MNXR99207

2. FASm220
   3 H+ + (S)-Methylmalonyl-CoA + 2 NADPH + Arachidic acid => CO2 + CoA + H2O + 2 NADP+ + Methyl behenic acid  (cytosol)
   Genes: WP_079242470.1
   MetaNetX MNXR99434

3. FASm240
   3 H+ + Methyl behenic acid + (S)-Methylmalonyl-CoA + 2 NADPH => CO2 + CoA + Dimethyl lignoceric acid + H2O + 2 NADP+  (cytosol)
   Genes: WP_079242470.1
   MetaNetX MNXR99437

4. FASm260
   Dimethyl lignoceric acid + 3 H+ + (S)-Methylmalonyl-CoA + 2 NADPH => CO2 + CoA + H2O + 2 NADP+ + Tri-methyl hexacosanoate  (cytosol)
   Genes: WP_079242470.1
   MetaNetX MNXR99440

5. FASm280
   3 H+ + (S)-Methylmalonyl-CoA + 2 NADPH + Tri-methyl hexacosanoate => CO2 + CoA + H2O + 2 NADP+ + Tetra-methyl octacosanoate  (cytosol)
   Genes: WP_079242470.1
   MetaNetX MNXR99443

6. PPDIMAS
   2 H+ + 2 Tetra-methyl octacosanoate + Phenolphtiocerol => 2 H2O + Phenol phthiocerol dimycocerosate (Mtb)  (cytosol)
   MetaNetX MNXR103105

7. GGLUCT2
   5 L Glutamyl L alanine => 5-Oxoproline + L-Alanine  (cytosol)
   MetaNetX MNXR143125

8. MCBTS3
   ATP + 2 L-Lysine + 2 NADP+ + 3.5 O2 + Octanoyl-CoA (n-C8:0CoA) + L-Serine + Salicylate + (R)-3-Hydroxybutanoate => ADP + CO2 + CoA + 2 H+ + 5 H2O + 2 NADPH + Phosphate + Carboxymycobactin T (R=8 carbon, final carbon is carboxyl group)  (cytosol)
   Genes: WP_079243790.1
   MetaNetX MNXR101410

9. PREPTHS2
   14 H+ + 2 Malonyl CoA + 2 (S)-Methylmalonyl-CoA + 10 NADPH + Phenol palmitic acid ACP => 2 CO2 + 4 CoA + 5 H2O + 10 NADP+ + Phenolic phthiocerol precursor bound ACP  (cytosol)
   Genes: WP_079242470.1 or WP_079242471.1
   MetaNetX MNXR103163

10. PREPPACPH
   H2O + Phenolic phthiocerol precursor bound ACP => Acyl carrier protein + H+ + Phenolic phthiocerol precursor  (cytosol)
   MetaNetX MNXR103161

11. PHTHDLS2
   H+ + Phenolic phthiocerol precursor => CO2 + Phenolic phthiodiolone  (cytosol)
   MetaNetX MNXR102646

12. PHTHS2
   S-Adenosyl-L-methionine + NADPH + Phenolic phthiodiolone => S-Adenosyl-L-homocysteine + NADP+ + Phenolphtiocerol  (cytosol)
   MetaNetX MNXR102648

Genes: WP_079242470.1, WP_079243790.1, WP_079242471.1

Subsystem: Membrane Metabolism